Path2Models BMID000000141459: Glycerolipid metabolism
Organism: Escherichia coli O111:H- (strain 11128 / EHEC)
12 reactions and 22 genes.
The model assigns no subsystems; reactions are grouped by the KEGG pathway of their KEGG reaction, so a group may be only a fragment of its pathway. Arrows are two-way because the pipeline did not curate directions.

- H(+) + 3-phospho-D-glycerate + ADP <-> D-glycerate + ATP in the intracellular. ATP:(R)-glycerate 3-phosphotransferase (EC 2.7.1.31), encoded by ECO111_0546 or ECO111_3946 or MetaCyc_GJCW_558_MONOMER or MetaCyc_GJCW_4084_MONOMER.
- H(+) + ADP + glycerone phosphate <-> ATP + glycerone in the intracellular. ATP:glycerone phosphotransferase (EC 2.7.1.29), encoded by ECO111_1528 or ECO111_1529.
- H(+) + NADH(2-) + glycerone <-> NAD(+) + alditol in the intracellular. glycerol:NAD+ 2-oxidoreductase (EC 1.1.1.1, 1.1.1.14, 1.1.1.287, 1.1.1.6, 1.1.99.22), encoded by ECO111_4771 or MetaCyc_GJCW_4945_MONOMER.
- H(+) + sn-glycerol 3-phosphate(2-) + ADP <-> ATP + alditol in the intracellular. ATP:glycerol 3-phosphotransferase (EC 2.7.1.30), encoded by ECO111_4749 or MetaCyc_GJCW_4923_MONOMER.
- H(+) + glycerone + NADPH <-> NADP(+) + alditol in the intracellular. glycerol:NADP+ 2-oxidoreductase (glycerone-forming) (EC 1.1.1.-, 1.1.1.156), encoded by ECO111_4771.
- H2O + sn-glycerol 3-phosphate(2-) <-> alditol + phosphate in the intracellular. sn-glycerol-3-phosphate phosphohydrolase (EC 3.1.3.21), encoded by ECO111_4749.
- 3-[alpha-D-galactosyl-(1->6)-beta-D-galactosyl]-1,2-diacyl-sn-glycerol + H2O <-> D-galactopyranose + 1,2-diacyl-3-beta-D-galactosyl-sn-glycerol in the intracellular. Digalactosyl-diacylglycerol galactohydrolase (EC 3.2.1.22), encoded by ECO111_4989.
- a 1,2-diacylglycerol-3-phosphate + CoA <-> 1-acyl-sn-glycerol 3-phosphate + acyl-CoA in the intracellular. acyl-CoA:1-acyl-sn-glycerol-3-phosphate 2-O-acyltransferase (EC 2.3.1.51), encoded by ECO111_3844 or MetaCyc_GJCW_3977_MONOMER.
- CoA + 1-acyl-sn-glycerol 3-phosphate <-> acyl-CoA + sn-glycerol 3-phosphate(2-) in the intracellular. acyl-CoA:sn-glycerol-3-phosphate 1-O-acyltransferase (EC 2.3.1.15), encoded by ECO111_1367 or ECO111_3882 or ECO111_4864 or MetaCyc_GJCW_5053_MONOMER.
- Diglucosyl-diacylglycerol + sn-glycerol 3-phosphate(2-) <-> Glycerophosphoglycoglycerolipid + 1,2-diacyl-sn-glycerol in the intracellular. Phosphatidylglycerol:membrane-derived-oligosaccharide-D-glucose glycerophosphotransferase (EC 2.7.8.20), encoded by ECO111_5220.
- H(+) + a 1,2-diacylglycerol-3-phosphate + ADP <-> ATP + 1,2-diacyl-sn-glycerol in the intracellular. ATP:1,2-diacylglycerol 3-phosphotransferase (EC 2.7.1.107), encoded by ECO111_1222 or ECO111_4865 or MetaCyc_GJCW_1261_MONOMER or MetaCyc_GJCW_5054_MONOMER.
- 1,2-diacyl-sn-glycerol + phosphate <-> a 1,2-diacylglycerol-3-phosphate + H2O in the intracellular. 1,2-diacyl-sn-glycerol 3-phosphate phosphohydrolase (EC 3.1.3.4, 3.1.3.81), encoded by ECO111_1222 or ECO111_4865.

Genes: ECO111_0546, ECO111_3946, MetaCyc_GJCW_558_MONOMER, MetaCyc_GJCW_4084_MONOMER, ECO111_3844, MetaCyc_GJCW_3977_MONOMER, ECO111_1367, ECO111_3882, ECO111_4864, MetaCyc_GJCW_5053_MONOMER, ECO111_1528, ECO111_1529, ECO111_4749, MetaCyc_GJCW_4923_MONOMER, ECO111_4771, MetaCyc_GJCW_4945_MONOMER, ECO111_4989, ECO111_5220, ECO111_1222, ECO111_4865, MetaCyc_GJCW_1261_MONOMER, MetaCyc_GJCW_5054_MONOMER